2-Oxocarboxylic acid metabolism - Cobetia amphilecti
KEGG pathway camh01210
Organism: Cobetia amphilecti (Prokaryotes > Bacteria > other Gammaproteobacteria > Cobetia)
Derived from the reference map by orthology, which does not show that the pathway is active here.
Class: Pathway map

Valine/isoleucine biosynthesis, pyruvate => valine / 2-oxobutanoate => isoleucine (module M00019, complete in this genome):
1) Pyruvate => (S)-2-Acetolactate. (S)-2-Acetolactate + CO2 <=> 2 Pyruvate (R00226, EC 2.2.1.6). Catalysed by acetolactate synthase I/II/III large subunit: LCW13_09475, LCW13_09550, LCW13_16160; acetolactate synthase I/III small subunit: ilvN (LCW13_16155).
2) (S)-2-Acetolactate <=> 3-Hydroxy-3-methyl-2-oxobutanoic acid (R05071, EC 1.1.1.86). Catalysed by ketol-acid reductoisomerase: ilvC (LCW13_16145).
3) 3-Hydroxy-3-methyl-2-oxobutanoic acid => (R)-2,3-Dihydroxy-3-methylbutanoate. (R)-2,3-Dihydroxy-3-methylbutanoate + NADP+ <=> 3-Hydroxy-3-methyl-2-oxobutanoic acid + NADPH + H+ (R04440, EC 1.1.1.86). Catalysed by ketol-acid reductoisomerase: ilvC.
* Alternative to steps 2-3: (S)-2-Acetolactate => (R)-2,3-Dihydroxy-3-methylbutanoate. (R)-2,3-Dihydroxy-3-methylbutanoate + NADP+ <=> (S)-2-Acetolactate + NADPH + H+ (R04439, EC 1.1.1.86). Catalysed by ketol-acid reductoisomerase: ilvC.
4) (R)-2,3-Dihydroxy-3-methylbutanoate => 3-Methyl-2-oxobutanoic acid. (R)-2,3-Dihydroxy-3-methylbutanoate <=> 3-Methyl-2-oxobutanoic acid + H2O (R04441, EC 4.2.1.9). Catalysed by dihydroxy-acid dehydratase: ilvD (LCW13_12875).
5) 3-Methyl-2-oxobutanoic acid <=> L-Valine. L-Valine + 2-Oxoglutarate <=> 3-Methyl-2-oxobutanoic acid + L-Glutamate (R01214, EC 2.6.1.42). Catalysed by branched-chain amino acid aminotransferase: LCW13_01475, LCW13_10935.
6) New starting compound: 2-Oxobutanoate => (S)-2-Aceto-2-hydroxybutanoate. Pyruvate + 2-Oxobutanoate <=> (S)-2-Aceto-2-hydroxybutanoate + CO2 (R08648, EC 2.2.1.6). Catalysed by acetolactate synthase I/II/III large subunit: LCW13_09475, LCW13_09550, LCW13_16160; acetolactate synthase I/III small subunit: ilvN.
7) (S)-2-Aceto-2-hydroxybutanoate <=> (R)-3-Hydroxy-3-methyl-2-oxopentanoate (R05069, EC 1.1.1.86). Catalysed by ketol-acid reductoisomerase: ilvC.
8) (R)-3-Hydroxy-3-methyl-2-oxopentanoate => (R)-2,3-Dihydroxy-3-methylpentanoate. (R)-2,3-Dihydroxy-3-methylpentanoate + NADP+ <=> (R)-3-Hydroxy-3-methyl-2-oxopentanoate + NADPH + H+ (R05068, EC 1.1.1.86). Catalysed by ketol-acid reductoisomerase: ilvC.
9) (R)-2,3-Dihydroxy-3-methylpentanoate => (S)-3-Methyl-2-oxopentanoic acid. (R)-2,3-Dihydroxy-3-methylpentanoate <=> (S)-3-Methyl-2-oxopentanoic acid + H2O (R05070, EC 4.2.1.9). Catalysed by dihydroxy-acid dehydratase: ilvD.
10) (S)-3-Methyl-2-oxopentanoic acid <=> L-Isoleucine. L-Isoleucine + 2-Oxoglutarate <=> (S)-3-Methyl-2-oxopentanoic acid + L-Glutamate (R02199, EC 2.6.1.42). Catalysed by branched-chain amino acid aminotransferase: LCW13_01475, LCW13_10935.

Citrate cycle, first carbon oxidation, oxaloacetate => 2-oxoglutarate (module M00010, complete in this genome):
1) Oxaloacetate + Acetyl-CoA => Citrate. Citrate + CoA <=> Acetyl-CoA + H2O + Oxaloacetate (R00351, EC 2.3.3.1, 2.3.3.5). Catalysed by citrate synthase: gltA (LCW13_02625); 2-methylcitrate synthase: prpC (LCW13_02930).
2) Citrate => Isocitrate. Citrate <=> cis-Aconitate + H2O (R01325, EC 4.2.1.3). Catalysed by aconitate hydratase: acnA (LCW13_15660); aconitate hydratase 2 / 2-methylisocitrate dehydratase: acnB (LCW13_12430). Then: Isocitrate <=> cis-Aconitate + H2O (R01900, EC 4.2.1.3). Catalysed by aconitate hydratase: acnA; aconitate hydratase 2 / 2-methylisocitrate dehydratase: acnB. Alternatively: Citrate <=> Isocitrate (R01324, EC 4.2.1.3). Catalysed by aconitate hydratase: acnA; aconitate hydratase 2 / 2-methylisocitrate dehydratase: acnB.
3) Isocitrate => 2-Oxoglutarate. Isocitrate + NADP+ <=> Oxalosuccinate + NADPH + H+ (R01899, EC 1.1.1.42). Catalysed by isocitrate dehydrogenase: icd (LCW13_13630). Then: Oxalosuccinate <=> 2-Oxoglutarate + CO2 (R00268, EC 1.1.1.42). Catalysed by isocitrate dehydrogenase: icd. Alternatively: Isocitrate + NADP+ <=> 2-Oxoglutarate + CO2 + NADPH + H+ (R00267, EC 1.1.1.42). Catalysed by isocitrate dehydrogenase: icd.

Leucine biosynthesis, 2-oxoisovalerate => 2-oxoisocaproate (module M00432, complete in this genome):
1) 3-Methyl-2-oxobutanoic acid + Acetyl-CoA => alpha-Isopropylmalate. alpha-Isopropylmalate + CoA <=> Acetyl-CoA + 3-Methyl-2-oxobutanoic acid + H2O (R01213, EC 2.3.3.13). Catalysed by 2-isopropylmalate synthase: LCW13_12195.
2) alpha-Isopropylmalate => (2R,3S)-3-Isopropylmalate. alpha-Isopropylmalate <=> 2-Isopropylmaleate + H2O (R03968, EC 4.2.1.33). Catalysed by 3-isopropylmalate/(R)-2-methylmalate dehydratase large subunit: leuC (LCW13_05160); 3-isopropylmalate/(R)-2-methylmalate dehydratase small subunit: leuD (LCW13_05165). Then: (2R,3S)-3-Isopropylmalate <=> 2-Isopropylmaleate + H2O (R04001, EC 4.2.1.33). Catalysed by 3-isopropylmalate/(R)-2-methylmalate dehydratase large subunit: leuC; 3-isopropylmalate/(R)-2-methylmalate dehydratase small subunit: leuD.
3) (2R,3S)-3-Isopropylmalate => 4-Methyl-2-oxopentanoate. (2R,3S)-3-Isopropylmalate + NAD+ <=> (2S)-2-Isopropyl-3-oxosuccinate + NADH + H+ (R04426, EC 1.1.1.85). Catalysed by 3-isopropylmalate dehydrogenase: leuB (LCW13_05170). Then: 4-Methyl-2-oxopentanoate + CO2 <=> (2S)-2-Isopropyl-3-oxosuccinate (R01652). Non-enzymatic.

Ectoine biosynthesis, aspartate => ectoine (module M00033, complete in this genome):
1) L-Aspartate => 4-Phospho-L-aspartate. ATP + L-Aspartate <=> ADP + 4-Phospho-L-aspartate (R00480, EC 2.7.2.4). Catalysed by aspartate kinase: LCW13_15260.
2) 4-Phospho-L-aspartate => L-Aspartate 4-semialdehyde. L-Aspartate 4-semialdehyde + Orthophosphate + NADP+ <=> 4-Phospho-L-aspartate + NADPH + H+ (R02291, EC 1.2.1.11). Catalysed by aspartate-semialdehyde dehydrogenase: asd (LCW13_05175).
3) L-Aspartate 4-semialdehyde => L-2,4-Diaminobutanoate. L-Glutamate + L-Aspartate 4-semialdehyde <=> 2-Oxoglutarate + L-2,4-Diaminobutanoate (R06977, EC 2.6.1.76). Catalysed by diaminobutyrate-2-oxoglutarate transaminase: ectB (LCW13_09075).
4) L-2,4-Diaminobutanoate => N(gamma)-Acetyldiaminobutyrate. L-2,4-Diaminobutanoate + Acetyl-CoA <=> N(gamma)-Acetyldiaminobutyrate + CoA (R06978, EC 2.3.1.178). Catalysed by L-2,4-diaminobutyric acid acetyltransferase: ectA (LCW13_09080).
5) N(gamma)-Acetyldiaminobutyrate => Ectoine. N(gamma)-Acetyldiaminobutyrate <=> H2O + Ectoine (R06979, EC 4.2.1.108). Catalysed by L-ectoine synthase: LCW13_09070.

Ornithine biosynthesis, glutamate => ornithine (module M00028, partly present):
1) L-Glutamate => N-Acetyl-L-glutamate. Acetyl-CoA + L-Glutamate <=> CoA + N-Acetyl-L-glutamate (R00259, EC 2.3.1.1). Catalysed by glutamate N-acetyltransferase / amino-acid N-acetyltransferase: argJ (LCW13_03800); amino-acid N-acetyltransferase: argA (LCW13_02040); N-acetylglutamate synthase: LCW13_15200.
2) N-Acetyl-L-glutamate => N-Acetyl-L-glutamate 5-phosphate. ATP + N-Acetyl-L-glutamate <=> ADP + N-Acetyl-L-glutamate 5-phosphate (R02649, EC 2.7.2.8). Catalysed by acetylglutamate kinase: argB (LCW13_15735).
3) N-Acetyl-L-glutamate 5-phosphate => N-Acetyl-L-glutamate 5-semialdehyde. N-Acetyl-L-glutamate 5-semialdehyde + Orthophosphate + NADP+ <=> N-Acetyl-L-glutamate 5-phosphate + NADPH + H+ (R03443, EC 1.2.1.38). Catalysed by N-acetyl-gamma-glutamyl-phosphate reductase: argC (LCW13_17290).
4) N-Acetyl-L-glutamate 5-semialdehyde => N-Acetylornithine. Reaction R02283. No gene is listed for this step.
5) N-Acetylornithine => L-Ornithine. N-Acetylornithine + H2O <=> Acetate + L-Ornithine (R00669, EC 3.5.1.16). Catalysed by acetylornithine deacetylase: argE (LCW13_12220). Alternatively: N-Acetylornithine + L-Glutamate <=> L-Ornithine + N-Acetyl-L-glutamate (R02282, EC 2.3.1.35). Catalysed by glutamate N-acetyltransferase / amino-acid N-acetyltransferase: argJ.

Isoleucine biosynthesis, pyruvate => 2-oxobutanoate (module M00535, partly present):
1) Pyruvate => (R)-2-Methylmalate. Reaction R07399. No gene is listed for this step.
2) (R)-2-Methylmalate => 2-Methylmaleate. (R)-2-Methylmalate <=> 2-Methylmaleate + H2O (R03896, EC 4.2.1.35). Catalysed by 3-isopropylmalate/(R)-2-methylmalate dehydratase large subunit: leuC; 3-isopropylmalate/(R)-2-methylmalate dehydratase small subunit: leuD.
3) 2-Methylmaleate => D-erythro-3-Methylmalate. 2-Methylmaleate + H2O <=> D-erythro-3-Methylmalate (R03898, EC 4.2.1.35). Catalysed by 3-isopropylmalate/(R)-2-methylmalate dehydratase large subunit: leuC; 3-isopropylmalate/(R)-2-methylmalate dehydratase small subunit: leuD.
4) D-erythro-3-Methylmalate => 2-Oxobutanoate. 2-Oxobutanoate + CO2 + NADH + H+ <=> D-erythro-3-Methylmalate + NAD+ (R00994, EC 1.1.1.85). Catalysed by 3-isopropylmalate dehydrogenase: leuB.

Further reactions:
* 2-Oxoglutarate <=> L-Glutamate. L-Alanine + 2-Oxoglutarate <=> Pyruvate + L-Glutamate (R00258, EC 2.6.1.2). Catalysed by alanine-synthesizing transaminase: LCW13_13950.
* Links 2-Oxoglutarate + L-Phenylalanine and L-Glutamate + Phenylpyruvate. L-Phenylalanine + 2-Oxoglutarate <=> Phenylpyruvate + L-Glutamate (R00694, EC 2.6.1.1). Catalysed by aspartate aminotransferase: LCW13_12260.
* Links 2-Oxoglutarate + L-Tyrosine and L-Glutamate + 3-(4-Hydroxyphenyl)pyruvate. L-Tyrosine + 2-Oxoglutarate <=> 3-(4-Hydroxyphenyl)pyruvate + L-Glutamate (R00734, EC 2.6.1.1). Catalysed by aspartate aminotransferase: LCW13_12260.
* 2-Oxoglutarate => Succinyl-CoA. 2-Oxoglutarate + CoA + NAD+ <=> Succinyl-CoA + CO2 + NADH + H+ (R08549, EC 1.2.1.105). Catalysed by 2-oxoglutarate dehydrogenase E1 component: LCW13_02650; dihydrolipoyl dehydrogenase: lpdA (LCW13_02660), LCW13_06195; 2-oxoglutarate dehydrogenase E2 component (dihydrolipoamide succinyltransferase): odhB (LCW13_02655).
* 2-Oxoadipate => Glutaryl-CoA. 2-Oxoadipate + CoA + NAD+ <=> Glutaryl-CoA + CO2 + NADH + H+ (R01933, EC 1.2.1.-). Catalysed by dihydrolipoyl dehydrogenase: lpdA, LCW13_06195; 2-oxoglutarate dehydrogenase E2 component (dihydrolipoamide succinyltransferase): odhB.
* Pyruvate => Acetyl-CoA. Pyruvate + CoA + NAD+ <=> Acetyl-CoA + CO2 + NADH + H+ (R00209, EC 1.2.1.104). Catalysed by pyruvate dehydrogenase E1 component: aceE (LCW13_14725); dihydrolipoyl dehydrogenase: lpdA, LCW13_06195; pyruvate dehydrogenase E2 component (dihydrolipoyllysine-residue acetyltransferase): aceF (LCW13_14720).
* 3-Methyl-2-oxobutanoic acid => 2-Methylpropanoyl-CoA. 3-Methyl-2-oxobutanoic acid + CoA + NAD+ <=> 2-Methylpropanoyl-CoA + CO2 + NADH + H+ (R01210, EC 1.2.1.25). Catalysed by 2-oxoisovalerate dehydrogenase E1 component subunit alpha: LCW13_08720; 2-oxoisovalerate dehydrogenase E1 component subunit beta: LCW13_08725; dihydrolipoyl dehydrogenase: lpdA, LCW13_06195; 2-oxoisovalerate dehydrogenase E2 component (dihydrolipoyl transacylase): LCW13_08735.
* 2-Oxobutanoate <=> (S)-2-Aminobutanoate. (S)-2-Aminobutanoate + 2-Oxoglutarate <=> 2-Oxobutanoate + L-Glutamate (R10991, EC 2.6.1.42). Catalysed by branched-chain amino acid aminotransferase: LCW13_01475, LCW13_10935.
* (S)-3-Methyl-2-oxopentanoic acid => (S)-2-Methylbutanoyl-CoA. (S)-3-Methyl-2-oxopentanoic acid + CoA + NAD+ <=> (S)-2-Methylbutanoyl-CoA + CO2 + NADH + H+ (R03171, EC 1.2.1.25). Catalysed by 2-oxoisovalerate dehydrogenase E1 component subunit alpha: LCW13_08720; 2-oxoisovalerate dehydrogenase E1 component subunit beta: LCW13_08725; dihydrolipoyl dehydrogenase: lpdA, LCW13_06195; 2-oxoisovalerate dehydrogenase E2 component (dihydrolipoyl transacylase): LCW13_08735.
* Oxaloacetate <=> L-Aspartate. L-Aspartate + 2-Oxoglutarate <=> Oxaloacetate + L-Glutamate (R00355, EC 2.6.1.1). Catalysed by aspartate aminotransferase: LCW13_12260.
* alpha-Isopropylmalate => (2R,3S)-3-Isopropylmalate. (2R,3S)-3-Isopropylmalate <=> alpha-Isopropylmalate (R10170, EC 4.2.1.33). Catalysed by 3-isopropylmalate/(R)-2-methylmalate dehydratase large subunit: leuC; 3-isopropylmalate/(R)-2-methylmalate dehydratase small subunit: leuD.
* (2R,3S)-3-Isopropylmalate => 4-Methyl-2-oxopentanoate. (2R,3S)-3-Isopropylmalate + NAD+ <=> 4-Methyl-2-oxopentanoate + CO2 + NADH + H+ (R10052, EC 1.1.1.85). Catalysed by 3-isopropylmalate dehydrogenase: leuB.
* 4-Methyl-2-oxopentanoate <=> L-Leucine. L-Leucine + 2-Oxoglutarate <=> 4-Methyl-2-oxopentanoate + L-Glutamate (R01090, EC 2.6.1.42). Catalysed by branched-chain amino acid aminotransferase: LCW13_01475, LCW13_10935.
* 4-Methyl-2-oxopentanoate => 3-Methylbutanoyl-CoA. 4-Methyl-2-oxopentanoate + CoA + NAD+ <=> 3-Methylbutanoyl-CoA + CO2 + NADH + H+ (R01651, EC 1.2.1.25). Catalysed by 2-oxoisovalerate dehydrogenase E1 component subunit alpha: LCW13_08720; 2-oxoisovalerate dehydrogenase E1 component subunit beta: LCW13_08725; dihydrolipoyl dehydrogenase: lpdA, LCW13_06195; 2-oxoisovalerate dehydrogenase E2 component (dihydrolipoyl transacylase): LCW13_08735.
* 2-(2'-Methylthio)ethylmalic acid <=> 3-(2'-Methylthio)ethylmalic acid (R08620, EC 4.2.1.170). Catalysed by 3-isopropylmalate/(R)-2-methylmalate dehydratase large subunit: leuC.
* Links 2-Oxo-5-methylthiopentanoic acid and Homomethionine. 2-Oxo-5-methylthiopentanoic acid + L-Amino acid <=> Homomethionine + 2-Oxo acid (R08622, EC 2.6.1.-). Catalysed by branched-chain amino acid aminotransferase: LCW13_01475, LCW13_10935.
* 2-(3'-Methylthio)propylmalic acid <=> 3-(3'-Methylthio)propylmalic acid (R08624, EC 4.2.1.170). Catalysed by 3-isopropylmalate/(R)-2-methylmalate dehydratase large subunit: leuC.
* Links 2-Oxo-6-methylthiohexanoic acid and Dihomomethionine. 2-Oxo-6-methylthiohexanoic acid + L-Amino acid <=> Dihomomethionine + 2-Oxo acid (R08626, EC 2.6.1.-). Catalysed by branched-chain amino acid aminotransferase: LCW13_01475, LCW13_10935.
* 2-(4'-Methylthio)butylmalic acid <=> 3-(4'-Methylthio)butylmalic acid (R08628, EC 4.2.1.170). Catalysed by 3-isopropylmalate/(R)-2-methylmalate dehydratase large subunit: leuC.
* 2-(5'-Methylthio)pentylmalic acid <=> 3-(5'-Methylthio)pentylmalic acid (R08634, EC 4.2.1.170). Catalysed by 3-isopropylmalate/(R)-2-methylmalate dehydratase large subunit: leuC.
* 2-(6'-Methylthio)hexylmalic acid <=> 3-(6'-Methylthio)hexylmalic acid (R08641, EC 4.2.1.170). Catalysed by 3-isopropylmalate/(R)-2-methylmalate dehydratase large subunit: leuC.
* 2-(7'-Methylthio)heptylmalic acid <=> 3-(7'-Methylthio)heptylmalic acid (R08645, EC 4.2.1.170). Catalysed by 3-isopropylmalate/(R)-2-methylmalate dehydratase large subunit: leuC.

Modules complete in this genome:
* Valine/isoleucine biosynthesis, pyruvate => valine / 2-oxobutanoate => isoleucine (M00019)
* Ectoine biosynthesis, aspartate => ectoine (M00033)
* Citrate cycle, first carbon oxidation, oxaloacetate => 2-oxoglutarate (M00010)
* Citrate cycle, second carbon oxidation, 2-oxoglutarate => oxaloacetate (M00011)
* Leucine biosynthesis, 2-oxoisovalerate => 2-oxoisocaproate (M00432)
* Pyruvate oxidation, pyruvate => acetyl-CoA (M00307)
